PnecC-FNE-F8 (celawson87/reverseEcology): Propanoate metabolism
Organism: an organism or community that the file does not name
3 reactions and 2 genes.
The model file names no subsystems; reactions are grouped by the subsystem or pathway that their identifiers have in BiGG, VMH, KEGG or MetaCyc, so a group may be only a fragment of its pathway.

reaction | equation | compartment | EC | gene rule | PMID
rxn00675_c: Propinol adenylate:CoA ligase (AMP-forming) | CoA + Propionyladenylate => AMP + Propionyl-CoA | cytosol | 6.2.1.1, 6.2.1.17 | PnecC-FNE-F8_CDS_3824 | -
rxn00669_c: Propanoate:CoA ligase (ADP-forming) | ATP + CoA + Propionate <=> ADP + Phosphate + Propionyl-CoA | cytosol | 6.2.1.13 | PnecC-FNE-F8_CDS_3252 and PnecC-FNE-F8_CDS_3824 | -
rxn00986_c: Propanoate:CoA ligase (AMP-forming) | PPi + Propionyladenylate => ATP + H+ + Propionate | cytosol | 6.2.1.1, 6.2.1.17 | PnecC-FNE-F8_CDS_3824 | -